Transport, periplasmatic in Escherichia coli B str REL606 (part 5 of 6)
Subsystem of AGORA2 Escherichia coli B str REL606, a genome-scale metabolic model of Escherichia coli B str REL606, version 2.01. It holds 1161 reactions.

- Mn2+ [extracellular space] <=> Mn2+ [periplasm]. Mn2+ diffusion extracellular to periplasm, no gene assigned.
- H+ [periplasm] + Mn2+ [periplasm] => H+ [cytosol] + Mn2+ [cytosol]. manganese transport in via proton symport, periplasmatic, no gene assigned.
- D-Mannitol [extracellular space] <=> D-Mannitol [periplasm]. D-Mannitol diffusion extracellular to periplasm, no gene assigned.
- D-Mannitol [periplasm] + Phosphoenolpyruvate [cytosol] => D-Mannitol 1-phosphate [cytosol] + Pyruvate [cytosol]. mannitol transport via PEP:Pyr PTS, periplasmatic, no gene assigned.
- 3-(n-Morpholino)Propanesulfonic Acid [extracellular space] <=> 3-(n-Morpholino)Propanesulfonic Acid [periplasm]. 3-(n-Morpholino)Propanesulfonic Acid diffusion extracellular to periplasm, no gene assigned.
- ATP [cytosol] + H2O [cytosol] + 3-(n-Morpholino)Propanesulfonic Acid [periplasm] => ADP [cytosol] + H+ [cytosol] + 3-(n-Morpholino)Propanesulfonic Acid [cytosol] + phosphate [cytosol]. MOPS transport via ABC system, periplasmatic, no gene assigned.
- Menaquinone 7 [cytosol] => Menaquinone 7 [periplasm]. Menaquinone 7 secretion, periplasmatic, no gene assigned.
- Menaquinone 7 [extracellular space] <=> Menaquinone 7 [periplasm]. Menaquinone 7 diffusion extracellular to periplasm, no gene assigned.
- Morphine 3-Glucuronide [extracellular space] <=> Morphine 3-Glucuronide [periplasm]. Morphine 3-Glucuronide diffusion extracellular to periplasm, no gene assigned.
- H+ [periplasm] + Morphine 3-Glucuronide [periplasm] => H+ [cytosol] + Morphine 3-Glucuronide [cytosol]. Glucuronate transport in via proton symport Morphine 3-Glucuronide, periplasmatic, no gene assigned.
- Morphine 6-Glucuronide [extracellular space] <=> Morphine 6-Glucuronide [periplasm]. Morphine 6-Glucuronide diffusion extracellular to periplasm, no gene assigned.
- H+ [periplasm] + Morphine 6-Glucuronide [periplasm] => H+ [cytosol] + Morphine 6-Glucuronide [cytosol]. Glucuronate transport in via proton symport Morphine 6-Glucuronide, periplasmatic, no gene assigned.
- Morphine [cytosol] => Morphine [periplasm]. beta-glucuronidase reaction product export Morphine, periplasmatic, no gene assigned.
- Morphine [extracellular space] <=> Morphine [periplasm]. Morphine diffusion extracellular to periplasm, no gene assigned.
- methanesulfonate [extracellular space] <=> methanesulfonate [periplasm]. methanesulfonate diffusion extracellular to periplasm, no gene assigned.
- ATP [cytosol] + H2O [cytosol] + methanesulfonate [periplasm] => ADP [cytosol] + H+ [cytosol] + methanesulfonate [cytosol] + phosphate [cytosol]. methanesulfonate transport via ABC system (periplasm), periplasmatic, no gene assigned.
- 5-Methyltetrahydrofolate [cytosol] => 5-Methyltetrahydrofolate [periplasm]. Transport of Thf, Extracellular , periplasmatic, no gene assigned.
- Metronidazole Beta-D-Glucuronide [extracellular space] <=> Metronidazole Beta-D-Glucuronide [periplasm]. Metronidazole Beta-D-Glucuronide diffusion extracellular to periplasm, no gene assigned.
- H+ [periplasm] + Metronidazole Beta-D-Glucuronide [periplasm] => H+ [cytosol] + Metronidazole Beta-D-Glucuronide [cytosol]. Glucuronate transport in via proton symport Metronidazole Beta-D-Glucuronide, periplasmatic, no gene assigned.
- Metronidazole [cytosol] => Metronidazole [periplasm]. beta-glucuronidase reaction product export Metronidazole, periplasmatic, no gene assigned.
- Metronidazole [extracellular space] <=> Metronidazole [periplasm]. Metronidazole diffusion extracellular to periplasm, no gene assigned.
- Sodium [extracellular space] <=> Sodium [periplasm]. Sodium diffusion extracellular to periplasm, no gene assigned.
- H+ [cytosol] + Nicotinate [cytosol] <=> H+ [periplasm] + Nicotinate [periplasm]. Nicotinic acid transport by proton symport reversible, periplasmatic, no gene assigned.
- Nicotinate [extracellular space] <=> Nicotinate [periplasm]. Nicotinate diffusion extracellular to periplasm, no gene assigned.
- H+ [periplasm] + Sodium [cytosol] <=> H+ [cytosol] + Sodium [periplasm]. Sodium Proton Antiporter (H:Na Is 1:1), periplasmatic, no gene assigned.
- H+ [cytosol] + Nicotinamide [cytosol] <=> H+ [periplasm] + Nicotinamide [periplasm]. Nicotinamide transport by proton symport reversible, periplasmatic, no gene assigned.
- Nicotinamide [extracellular space] <=> Nicotinamide [periplasm]. Nicotinamide diffusion extracellular to periplasm, no gene assigned.
- Nitrosochloramphenicol [extracellular space] <=> Nitrosochloramphenicol [periplasm]. Nitrosochloramphenicol diffusion extracellular to periplasm, no gene assigned.
- Ammonium [periplasm] <=> Ammonium [cytosol]. Transport of Ammonium ion, periplasmatic, no gene assigned.
- Ammonium [extracellular space] <=> Ammonium [periplasm]. Ammonium diffusion extracellular to periplasm, no gene assigned.
- NMN [extracellular space] <=> NMN [periplasm]. NMN diffusion extracellular to periplasm, no gene assigned.
- NMN [periplasm] => NMN [cytosol]. NMN permease, periplasmatic, no gene assigned.
- Nitrite [extracellular space] <=> Nitrite [periplasm]. Nitrite diffusion extracellular to periplasm, no gene assigned.
- H+ [periplasm] + Nitrite [periplasm] => H+ [cytosol] + Nitrite [cytosol]. nitrite transport in via proton symport, irreversible, periplasmatic, no gene assigned.
- Nitrite [cytosol] + Nitrate [periplasm] => Nitrite [periplasm] + Nitrate [cytosol]. nitrate transport in via nitrite antiport, periplasmatic, no gene assigned.
- Nitrate [extracellular space] <=> Nitrate [periplasm]. Nitrate diffusion extracellular to periplasm, no gene assigned.
- ATP [cytosol] + H2O [cytosol] + Nitrate [periplasm] => ADP [cytosol] + H+ [cytosol] + Nitrate [cytosol] + phosphate [cytosol]. nitrate transport via ABC system, periplasmatic (EC 3.6.3.26), no gene assigned.
- H+ [periplasm] + Nitrate [periplasm] => H+ [cytosol] + Nitrate [cytosol]. nitrate transport in via proton symport, periplasmatic, no gene assigned.
- Nisoldipine (M5) Glucuronide [extracellular space] <=> Nisoldipine (M5) Glucuronide [periplasm]. Nisoldipine (M5) Glucuronide diffusion extracellular to periplasm, no gene assigned.
- H+ [periplasm] + Nisoldipine (M5) Glucuronide [periplasm] => H+ [cytosol] + Nisoldipine (M5) Glucuronide [cytosol]. Glucuronate transport in via proton symport Nisoldipine (M5) Glucuronide, periplasmatic, no gene assigned.
- Nisoldipine (M5) [cytosol] => Nisoldipine (M5) [periplasm]. beta-glucuronidase reaction product export Nisoldipine (M5), periplasmatic, no gene assigned.
- Nisoldipine (M5) [extracellular space] <=> Nisoldipine (M5) [periplasm]. Nisoldipine (M5) diffusion extracellular to periplasm, no gene assigned.
- Norverapamil Glucuronide [extracellular space] <=> Norverapamil Glucuronide [periplasm]. Norverapamil Glucuronide diffusion extracellular to periplasm, no gene assigned.
- H+ [periplasm] + Norverapamil Glucuronide [periplasm] => H+ [cytosol] + Norverapamil Glucuronide [cytosol]. Glucuronate transport in via proton symport Norverapamil Glucuronide, periplasmatic, no gene assigned.
- Norverapamil [extracellular space] <=> Norverapamil [periplasm]. Norverapamil diffusion extracellular to periplasm, no gene assigned.
- Nitrazepam, Benzalin, Neozepam [extracellular space] <=> Nitrazepam, Benzalin, Neozepam [periplasm]. Nitrazepam, Benzalin, Neozepam diffusion extracellular to periplasm, no gene assigned.
- N-Hydroxylated Phenacetin Glucuronide [extracellular space] <=> N-Hydroxylated Phenacetin Glucuronide [periplasm]. N-Hydroxylated Phenacetin Glucuronide diffusion extracellular to periplasm, no gene assigned.
- N-Hydroxylated Phenacetin Glucuronide [periplasm] + H+ [periplasm] => N-Hydroxylated Phenacetin Glucuronide [cytosol] + H+ [cytosol]. Glucuronate transport in via proton symport N-Hydroxylated Phenacetin Glucuronide, periplasmatic, no gene assigned.
- N-Hydroxylated Phenacetin [cytosol] => N-Hydroxylated Phenacetin [periplasm]. beta-glucuronidase reaction product export N-Hydroxylated Phenacetin, periplasmatic, no gene assigned.
- N-Hydroxylated Phenacetin [extracellular space] <=> N-Hydroxylated Phenacetin [periplasm]. N-Hydroxylated Phenacetin diffusion extracellular to periplasm, no gene assigned.
- O2 [periplasm] => O2 [cytosol]. O2 transport in via diffusion, periplasmatic, no gene assigned.
- O2 [extracellular space] <=> O2 [periplasm]. O2 diffusion extracellular to periplasm, no gene assigned.
- octadecanoate (n-C18:0) [extracellular space] <=> octadecanoate (n-C18:0) [periplasm]. octadecanoate (n-C18:0) diffusion extracellular to periplasm, no gene assigned.
- H+ [periplasm] + octadecanoate (n-C18:0) [periplasm] => H+ [cytosol] + octadecanoate (n-C18:0) [cytosol]. Octadecanoate transport via proton symport, periplasmatic, no gene assigned.
- O-Desmethylepigalantamine Glucuronide [extracellular space] <=> O-Desmethylepigalantamine Glucuronide [periplasm]. O-Desmethylepigalantamine Glucuronide diffusion extracellular to periplasm, no gene assigned.
- H+ [periplasm] + O-Desmethylepigalantamine Glucuronide [periplasm] => H+ [cytosol] + O-Desmethylepigalantamine Glucuronide [cytosol]. Glucuronate transport in via proton symport O-Desmethylepigalantamine Glucuronide, periplasmatic, no gene assigned.
- O-Desmethylepigalantamine [cytosol] => O-Desmethylepigalantamine [periplasm]. beta-glucuronidase reaction product export O-Desmethylepigalantamine, periplasmatic, no gene assigned.
- O-Desmethylepigalantamine [extracellular space] <=> O-Desmethylepigalantamine [periplasm]. O-Desmethylepigalantamine diffusion extracellular to periplasm, no gene assigned.
- O-Desmethylgalantamine Glucuronide [extracellular space] <=> O-Desmethylgalantamine Glucuronide [periplasm]. O-Desmethylgalantamine Glucuronide diffusion extracellular to periplasm, no gene assigned.
- H+ [periplasm] + O-Desmethylgalantamine Glucuronide [periplasm] => H+ [cytosol] + O-Desmethylgalantamine Glucuronide [cytosol]. Glucuronate transport in via proton symport O-Desmethylgalantamine Glucuronide, periplasmatic, no gene assigned.
- O-Desmethylgalantamine [cytosol] => O-Desmethylgalantamine [periplasm]. beta-glucuronidase reaction product export O-Desmethylgalantamine, periplasmatic, no gene assigned.
- O-Desmethylgalantamine [extracellular space] <=> O-Desmethylgalantamine [periplasm]. O-Desmethylgalantamine diffusion extracellular to periplasm, no gene assigned.
- Etravarine Monohydroxylated Glucuronide (M7) [extracellular space] <=> Etravarine Monohydroxylated Glucuronide (M7) [periplasm]. Etravarine Monohydroxylated Glucuronide (M7) diffusion extracellular to periplasm, no gene assigned.
- H+ [periplasm] + Etravarine Monohydroxylated Glucuronide (M7) [periplasm] => H+ [cytosol] + Etravarine Monohydroxylated Glucuronide (M7) [cytosol]. Glucuronate transport in via proton symport Etravarine Monohydroxylated Glucuronide (M7), periplasmatic, no gene assigned.
- Etravarine Monohydroxylated (M1, M2, M3) [cytosol] => Etravarine Monohydroxylated (M1, M2, M3) [periplasm]. beta-glucuronidase reaction product export Etravarine Monohydroxylated (M1  M2  M3), periplasmatic, no gene assigned.
- Etravarine Monohydroxylated (M1, M2, M3) [extracellular space] <=> Etravarine Monohydroxylated (M1, M2, M3) [periplasm]. Etravarine Monohydroxylated (M1, M2, M3) diffusion extracellular to periplasm, no gene assigned.
- Phenobarbital O-Glucuronide [extracellular space] <=> Phenobarbital O-Glucuronide [periplasm]. Phenobarbital O-Glucuronide diffusion extracellular to periplasm, no gene assigned.
- H+ [periplasm] + Phenobarbital O-Glucuronide [periplasm] => H+ [cytosol] + Phenobarbital O-Glucuronide [cytosol]. Glucuronate transport in via proton symport Phenobarbital O-Glucuronide, periplasmatic, no gene assigned.
- P-Hydroxyphenobarbital [cytosol] => P-Hydroxyphenobarbital [periplasm]. beta-glucuronidase reaction product export P-Hydroxyphenobarbital, periplasmatic, no gene assigned.
- P-Hydroxyphenobarbital [extracellular space] <=> P-Hydroxyphenobarbital [periplasm]. P-Hydroxyphenobarbital diffusion extracellular to periplasm, no gene assigned.
- oxalate(2-) [cytosol] => oxalate(2-) [periplasm]. Oxalate secretion by diffusion, periplasmatic, no gene assigned.
- oxalate(2-) [extracellular space] <=> oxalate(2-) [periplasm]. oxalate(2-) diffusion extracellular to periplasm, no gene assigned.
- phenylacetate [extracellular space] <=> phenylacetate [periplasm]. phenylacetate diffusion extracellular to periplasm, no gene assigned.
- H+ [periplasm] + phenylacetate [periplasm] <=> H+ [cytosol] + phenylacetate [cytosol]. phenylacetate transport in via proton symporter, periplasmatic, no gene assigned.
- Lead [extracellular space] <=> Lead [periplasm]. Lead diffusion extracellular to periplasm, no gene assigned.
- ATP [cytosol] + H2O [cytosol] + Lead [cytosol] => ADP [cytosol] + H+ [cytosol] + Lead [periplasm] + phosphate [cytosol]. Lead (Pb+2) ABC transporter, periplasmatic, no gene assigned.
- p-Cresol [extracellular space] <=> p-Cresol [periplasm]. p-Cresol diffusion extracellular to periplasm, no gene assigned.
- H+ [periplasm] + p-Cresol [periplasm] <=> H+ [cytosol] + p-Cresol [cytosol]. p-cresol transport via proton symport, periplasmatic, no gene assigned.
- Protoheme [extracellular space] <=> Protoheme [periplasm]. Protoheme diffusion extracellular to periplasm, no gene assigned.
- ATP [cytosol] + H2O [cytosol] + Protoheme [periplasm] => ADP [cytosol] + H+ [cytosol] + Protoheme [cytosol] + phosphate [cytosol]. Heme transport via ABC system, periplasmatic, no gene assigned.
- L-phenylalanine [extracellular space] <=> L-phenylalanine [periplasm]. L-phenylalanine diffusion extracellular to periplasm, no gene assigned.
- H+ [periplasm] + L-phenylalanine [periplasm] => H+ [cytosol] + L-phenylalanine [cytosol]. L-phenylalanine transport via proton symport, periplasmatic, no gene assigned.
- L-phenylalanine [periplasm] <=> L-phenylalanine [cytosol]. Transport of L-Phenylalanine  via Diffusion, periplasmatic, no gene assigned.
- 3-(3-Hydroxyphenyl)Propionate Glucuronide [extracellular space] <=> 3-(3-Hydroxyphenyl)Propionate Glucuronide [periplasm]. 3-(3-Hydroxyphenyl)Propionate Glucuronide diffusion extracellular to periplasm, no gene assigned.
- H+ [periplasm] + 3-(3-Hydroxyphenyl)Propionate Glucuronide [periplasm] => H+ [cytosol] + 3-(3-Hydroxyphenyl)Propionate Glucuronide [cytosol]. Glucuronate transport in via proton symport 3-(3-Hydroxyphenyl)Propionate Glucuronide, periplasmatic, no gene assigned.
- p-hydroxyphenylpropionic acid [cytosol] => p-hydroxyphenylpropionic acid [periplasm]. beta-glucuronidase reaction product export 3-(3-hydroxyphenyl)propionate, periplasmatic, no gene assigned.
- p-hydroxyphenylpropionic acid [extracellular space] <=> p-hydroxyphenylpropionic acid [periplasm]. p-hydroxyphenylpropionic acid diffusion extracellular to periplasm, no gene assigned.
- Phenacetin Glucuronide [extracellular space] <=> Phenacetin Glucuronide [periplasm]. Phenacetin Glucuronide diffusion extracellular to periplasm, no gene assigned.
- H+ [periplasm] + Phenacetin Glucuronide [periplasm] => H+ [cytosol] + Phenacetin Glucuronide [cytosol]. Glucuronate transport in via proton symport Phenacetin Glucuronide, periplasmatic, no gene assigned.
- Pimelate [extracellular space] <=> Pimelate [periplasm]. Pimelate diffusion extracellular to periplasm, no gene assigned.
- Pimelate [periplasm] <=> Pimelate [cytosol]. pimelate transport via diffusion, reversible, periplasmatic, no gene assigned.
- ATP [cytosol] + H2O [cytosol] + phosphate [periplasm] => ADP [cytosol] + H+ [cytosol] + 2 phosphate [cytosol]. phosphate transport via ABC system, periplasmatic, no gene assigned.
- H+ [periplasm] + phosphate [periplasm] => H+ [cytosol] + phosphate [cytosol]. PIt6b irreversible, periplasmatic, no gene assigned.
- 3 Sodium [periplasm] + phosphate [periplasm] => 3 Sodium [cytosol] + phosphate [cytosol]. PIt7ir, periplasmatic, no gene assigned.
- phosphate [extracellular space] <=> phosphate [periplasm]. hydrogenphosphate diffusion extracellular to periplasm, no gene assigned.
- (R)-Pantothenate [extracellular space] <=> (R)-Pantothenate [periplasm]. (R)-Pantothenate diffusion extracellular to periplasm, no gene assigned.
- Sodium [periplasm] + (R)-Pantothenate [periplasm] => Sodium [cytosol] + (R)-Pantothenate [cytosol]. Pantothenate sodium symporter, periplasmatic, no gene assigned.
- H+ [cytosol] + Propionate [cytosol] <=> H+ [periplasm] + Propionate [periplasm]. Propionate transport via proton symport reversible, periplasmatic, no gene assigned.
- Propionate [extracellular space] <=> Propionate [periplasm]. propionate diffusion extracellular to periplasm, no gene assigned.
- Diphosphate [cytosol] => Diphosphate [periplasm]. Diphosphate exporter, periplasmatic, no gene assigned.
- Diphosphate [extracellular space] <=> Diphosphate [periplasm]. Diphosphate diffusion extracellular to periplasm, no gene assigned.
- Phenylpropanoate [extracellular space] <=> Phenylpropanoate [periplasm]. Phenylpropanoate diffusion extracellular to periplasm, no gene assigned.
- H+ [periplasm] + Phenylpropanoate [periplasm] <=> H+ [cytosol] + Phenylpropanoate [cytosol]. 3-phenylpropionate transport via proton symport, reversible, periplasmatic, no gene assigned.
- Probenecid Acyl Beta-D-Glucuronide [extracellular space] <=> Probenecid Acyl Beta-D-Glucuronide [periplasm]. Probenecid Acyl Beta-D-Glucuronide diffusion extracellular to periplasm, no gene assigned.
- H+ [periplasm] + Probenecid Acyl Beta-D-Glucuronide [periplasm] => H+ [cytosol] + Probenecid Acyl Beta-D-Glucuronide [cytosol]. Glucuronate transport in via proton symport Probenecid Acyl Beta-D-Glucuronide, periplasmatic, no gene assigned.
- Probenecid [cytosol] => Probenecid [periplasm]. beta-glucuronidase reaction product export Probenecid, periplasmatic, no gene assigned.
- Probenecid [extracellular space] <=> Probenecid [periplasm]. Probenecid diffusion extracellular to periplasm, no gene assigned.
- Prontosil Glucuronide [extracellular space] <=> Prontosil Glucuronide [periplasm]. Prontosil Glucuronide diffusion extracellular to periplasm, no gene assigned.
- H+ [periplasm] + Prontosil Glucuronide [periplasm] => H+ [cytosol] + Prontosil Glucuronide [cytosol]. Glucuronate transport in via proton symport Prontosil Glucuronide, periplasmatic, no gene assigned.
- Prontosil [cytosol] => Prontosil [periplasm]. beta-glucuronidase reaction product export Prontosil, periplasmatic, no gene assigned.
- Prontosil [extracellular space] <=> Prontosil [periplasm]. Prontosil diffusion extracellular to periplasm, no gene assigned.
- Propranolol Glucuronide [extracellular space] <=> Propranolol Glucuronide [periplasm]. Propranolol Glucuronide diffusion extracellular to periplasm, no gene assigned.
- H+ [periplasm] + Propranolol Glucuronide [periplasm] => H+ [cytosol] + Propranolol Glucuronide [cytosol]. Glucuronate transport in via proton symport Propranolol Glucuronide, periplasmatic, no gene assigned.
- Propranolol [cytosol] => Propranolol [periplasm]. beta-glucuronidase reaction product export Propranolol, periplasmatic, no gene assigned.
- Propranolol [extracellular space] <=> Propranolol [periplasm]. Propranolol diffusion extracellular to periplasm, no gene assigned.
- L-proline [extracellular space] <=> L-proline [periplasm]. L-proline diffusion extracellular to periplasm, no gene assigned.
- L-proline [periplasm] <=> L-proline [cytosol]. Transport of Proline via Pat4, periplasmatic, no gene assigned.
- ATP [cytosol] + H2O [cytosol] + L-proline [periplasm] => ADP [cytosol] + H+ [cytosol] + phosphate [cytosol] + L-proline [cytosol]. L-proline transport via ABC system, periplasmatic, no gene assigned.
- H+ [periplasm] + L-proline [periplasm] => H+ [cytosol] + L-proline [cytosol]. L proline transport in via proton symport, periplasmatic, no gene assigned.
- Sodium [periplasm] + L-proline [periplasm] => Sodium [cytosol] + L-proline [cytosol]. Na+/Proline-L Symporter, periplasmatic, no gene assigned.
- Paroxetine Mii Glucuronide [extracellular space] <=> Paroxetine Mii Glucuronide [periplasm]. Paroxetine Mii Glucuronide diffusion extracellular to periplasm, no gene assigned.
- H+ [periplasm] + Paroxetine Mii Glucuronide [periplasm] => H+ [cytosol] + Paroxetine Mii Glucuronide [cytosol]. Glucuronate transport in via proton symport Paroxetine Mii Glucuronide, periplasmatic, no gene assigned.
- Paroxetine Mii [cytosol] => Paroxetine Mii [periplasm]. beta-glucuronidase reaction product export Paroxetine Mii, periplasmatic, no gene assigned.
- Paroxetine Mii [extracellular space] <=> Paroxetine Mii [periplasm]. Paroxetine Mii diffusion extracellular to periplasm, no gene assigned.
- Paroxetine Mi Glucuronide [extracellular space] <=> Paroxetine Mi Glucuronide [periplasm]. Paroxetine Mi Glucuronide diffusion extracellular to periplasm, no gene assigned.
- H+ [periplasm] + Paroxetine Mi Glucuronide [periplasm] => H+ [cytosol] + Paroxetine Mi Glucuronide [cytosol]. Glucuronate transport in via proton symport Paroxetine Mi Glucuronide, periplasmatic, no gene assigned.
- Paroxetine Mi [cytosol] => Paroxetine Mi [periplasm]. beta-glucuronidase reaction product export Paroxetine Mi, periplasmatic, no gene assigned.
- Paroxetine Mi [extracellular space] <=> Paroxetine Mi [periplasm]. Paroxetine Mi diffusion extracellular to periplasm, no gene assigned.
- pitavastatin-glucuronide [extracellular space] <=> pitavastatin-glucuronide [periplasm]. pitavastatin-glucuronide diffusion extracellular to periplasm, no gene assigned.
- H+ [periplasm] + pitavastatin-glucuronide [periplasm] => H+ [cytosol] + pitavastatin-glucuronide [cytosol]. Glucuronate transport in via proton symport pitavastatin-glucuronide, periplasmatic, no gene assigned.
- pitavastatin [cytosol] => pitavastatin [periplasm]. beta-glucuronidase reaction product export pitavastatin, periplasmatic, no gene assigned.
- pitavastatin [extracellular space] <=> pitavastatin [periplasm]. pitavastatin diffusion extracellular to periplasm, no gene assigned.
- pravastatin glucuronide [extracellular space] <=> pravastatin glucuronide [periplasm]. pravastatin glucuronide diffusion extracellular to periplasm, no gene assigned.
- H+ [periplasm] + pravastatin glucuronide [periplasm] => H+ [cytosol] + pravastatin glucuronide [cytosol]. Glucuronate transport in via proton symport pravastatin glucuronide, periplasmatic, no gene assigned.
- pravastatin [cytosol] => pravastatin [periplasm]. beta-glucuronidase reaction product export pravastatin, periplasmatic, no gene assigned.
- pravastatin [extracellular space] <=> pravastatin [periplasm]. pravastatin diffusion extracellular to periplasm, no gene assigned.
- Pyridoxamine [extracellular space] <=> Pyridoxamine [periplasm]. Pyridoxamine diffusion extracellular to periplasm, no gene assigned.
- ATP [cytosol] + H2O [cytosol] + Pyridoxamine [periplasm] => ADP [cytosol] + H+ [cytosol] + phosphate [cytosol] + Pyridoxamine [cytosol]. Pyridoxamine transport via ECF transporter, periplasmatic, no gene assigned.
- Pyridoxine [extracellular space] <=> Pyridoxine [periplasm]. Pyridoxine diffusion extracellular to periplasm, no gene assigned.
- ATP [cytosol] + H2O [cytosol] + Pyridoxine [periplasm] => ADP [cytosol] + H+ [cytosol] + phosphate [cytosol] + Pyridoxine [cytosol]. Pyridoxine transport via ECF transporter, periplasmatic, no gene assigned.
- Pyridoxal [extracellular space] <=> Pyridoxal [periplasm]. Pyridoxal diffusion extracellular to periplasm, no gene assigned.
- ATP [cytosol] + H2O [cytosol] + Pyridoxal [periplasm] => ADP [cytosol] + H+ [cytosol] + phosphate [cytosol] + Pyridoxal [cytosol]. Pyridoxal transport via ECF transporter, periplasmatic, no gene assigned.
- Lactam N-Glucuronide Of R406 [extracellular space] <=> Lactam N-Glucuronide Of R406 [periplasm]. Lactam N-Glucuronide Of R406 diffusion extracellular to periplasm, no gene assigned.
- H+ [periplasm] + Lactam N-Glucuronide Of R406 [periplasm] => H+ [cytosol] + Lactam N-Glucuronide Of R406 [cytosol]. Glucuronate transport in via proton symport Lactam N-Glucuronide Of R406, periplasmatic, no gene assigned.
- R406 [cytosol] => R406 [periplasm]. beta-glucuronidase reaction product export R406, periplasmatic, no gene assigned.
- R406 [extracellular space] <=> R406 [periplasm]. R406 diffusion extracellular to periplasm, no gene assigned.
- Glucuronide R529 [extracellular space] <=> Glucuronide R529 [periplasm]. Glucuronide R529 diffusion extracellular to periplasm, no gene assigned.
- H+ [periplasm] + Glucuronide R529 [periplasm] => H+ [cytosol] + Glucuronide R529 [cytosol]. Glucuronate transport in via proton symport Glucuronide R529, periplasmatic, no gene assigned.
- R529 [cytosol] => R529 [periplasm]. beta-glucuronidase reaction product export R529, periplasmatic, no gene assigned.
- R529 [extracellular space] <=> R529 [periplasm]. R529 diffusion extracellular to periplasm, no gene assigned.
- R788 (Fostamatinib) [extracellular space] <=> R788 (Fostamatinib) [periplasm]. R788 (Fostamatinib) diffusion extracellular to periplasm, no gene assigned.
- regorafenib-N-ß-glucuronide [extracellular space] <=> regorafenib-N-ß-glucuronide [periplasm]. regorafenib-N-?î?Ö-glucuronide diffusion extracellular to periplasm, no gene assigned.
- H+ [periplasm] + regorafenib-N-ß-glucuronide [periplasm] => H+ [cytosol] + regorafenib-N-ß-glucuronide [cytosol]. Glucuronate transport in via proton symport regorafenib-glucuronide, periplasmatic, no gene assigned.
- Regorafenib [cytosol] => Regorafenib [periplasm]. beta-glucuronidase reaction product export regorafenib, periplasmatic, no gene assigned.
- Regorafenib [extracellular space] <=> Regorafenib [periplasm]. Regorafenib diffusion extracellular to periplasm, no gene assigned.
- Repaglinide Acyl-Beta-D-Glucuronide [extracellular space] <=> Repaglinide Acyl-Beta-D-Glucuronide [periplasm]. Repaglinide Acyl-Beta-D-Glucuronide diffusion extracellular to periplasm, no gene assigned.
- H+ [periplasm] + Repaglinide Acyl-Beta-D-Glucuronide [periplasm] => H+ [cytosol] + Repaglinide Acyl-Beta-D-Glucuronide [cytosol]. Glucuronate transport in via proton symport Repaglinide Acyl-Beta-D-Glucuronide, periplasmatic, no gene assigned.
- Repaglinide [cytosol] => Repaglinide [periplasm]. beta-glucuronidase reaction product export Repaglinide, periplasmatic, no gene assigned.
- Repaglinide [extracellular space] <=> Repaglinide [periplasm]. Repaglinide diffusion extracellular to periplasm, no gene assigned.
- Riboflavin [extracellular space] <=> Riboflavin [periplasm]. Riboflavin diffusion extracellular to periplasm, no gene assigned.
- H+ [periplasm] + Riboflavin [periplasm] <=> H+ [cytosol] + Riboflavin [cytosol]. riboflavin transport in via proton symport reversible, periplasmatic, no gene assigned.
- D-ribose [extracellular space] <=> D-ribose [periplasm]. D-ribose diffusion extracellular to periplasm, no gene assigned.
- ATP [cytosol] + H2O [cytosol] + D-ribose [periplasm] => ADP [cytosol] + H+ [cytosol] + phosphate [cytosol] + D-ribose [cytosol]. D-ribose transport via ABC system, periplasmatic (EC 3.6.3.17), no gene assigned.
- ATP [cytosol] + H2O [cytosol] + D-ribose [cytosol] => ADP [cytosol] + H+ [cytosol] + phosphate [cytosol] + D-ribose [periplasm]. D-ribose transport out via ABC system, periplasmatic, no gene assigned.
- L-Rhamnose [extracellular space] <=> L-Rhamnose [periplasm]. L-Rhamnose diffusion extracellular to periplasm, no gene assigned.
- H+ [periplasm] + L-Rhamnose [periplasm] <=> H+ [cytosol] + L-Rhamnose [cytosol]. L-rhamnose transport via proton symport, periplasmatic, no gene assigned.
- SKF 104557 Carbamyl Glucuronide [extracellular space] <=> SKF 104557 Carbamyl Glucuronide [periplasm]. SKF 104557 Carbamyl Glucuronide diffusion extracellular to periplasm, no gene assigned.
- H+ [periplasm] + SKF 104557 Carbamyl Glucuronide [periplasm] => H+ [cytosol] + SKF 104557 Carbamyl Glucuronide [cytosol]. Glucuronate transport in via proton symport SKF 104557 Carbamyl Glucuronide, periplasmatic, no gene assigned.
- SKF 104557 (N-Despropyl Ropinirole) [cytosol] => SKF 104557 (N-Despropyl Ropinirole) [periplasm]. beta-glucuronidase reaction product export SKF 104557  (N-Despropyl Ropinirole), periplasmatic, no gene assigned.
- SKF 104557 (N-Despropyl Ropinirole) [extracellular space] <=> SKF 104557 (N-Despropyl Ropinirole) [periplasm]. SKF 104557  (N-Despropyl Ropinirole) diffusion extracellular to periplasm, no gene assigned.
- SKF 96990 Glucuronide [extracellular space] <=> SKF 96990 Glucuronide [periplasm]. SKF 96990 Glucuronide diffusion extracellular to periplasm, no gene assigned.
- H+ [periplasm] + SKF 96990 Glucuronide [periplasm] => H+ [cytosol] + SKF 96990 Glucuronide [cytosol]. Glucuronate transport in via proton symport SKF 96990 Glucuronide, periplasmatic, no gene assigned.
- SKF 96990 [cytosol] => SKF 96990 [periplasm]. beta-glucuronidase reaction product export SKF 96990, periplasmatic, no gene assigned.
- SKF 96990 [extracellular space] <=> SKF 96990 [periplasm]. SKF 96990 diffusion extracellular to periplasm, no gene assigned.
- SKF 89124 Glucuronide [extracellular space] <=> SKF 89124 Glucuronide [periplasm]. SKF 89124 Glucuronide diffusion extracellular to periplasm, no gene assigned.
- H+ [periplasm] + SKF 89124 Glucuronide [periplasm] => H+ [cytosol] + SKF 89124 Glucuronide [cytosol]. Glucuronate transport in via proton symport SKF 89124 Glucuronide, periplasmatic, no gene assigned.
- Hydroxy Ropinirole [cytosol] => Hydroxy Ropinirole [periplasm]. beta-glucuronidase reaction product export Hydroxy Ropinirole, periplasmatic, no gene assigned.
- Hydroxy Ropinirole [extracellular space] <=> Hydroxy Ropinirole [periplasm]. Hydroxy Ropinirole diffusion extracellular to periplasm, no gene assigned.
- rosuvastatin-glucuronide [extracellular space] <=> rosuvastatin-glucuronide [periplasm]. rosuvastatin-glucuronide diffusion extracellular to periplasm, no gene assigned.
- H+ [periplasm] + rosuvastatin-glucuronide [periplasm] => H+ [cytosol] + rosuvastatin-glucuronide [cytosol]. Glucuronate transport in via proton symport rosuvastatin-glucuronide, periplasmatic, no gene assigned.
- rosuvastatin [cytosol] => rosuvastatin [periplasm]. beta-glucuronidase reaction product export rosuvastatin, periplasmatic, no gene assigned.
- rosuvastatin [extracellular space] <=> rosuvastatin [periplasm]. rosuvastatin diffusion extracellular to periplasm, no gene assigned.
- R-6-Hydroxywarfarin Glucuronate [extracellular space] <=> R-6-Hydroxywarfarin Glucuronate [periplasm]. R-6-Hydroxywarfarin Glucuronate diffusion extracellular to periplasm, no gene assigned.
- R-6-Hydroxywarfarin Glucuronate [periplasm] + H+ [periplasm] => R-6-Hydroxywarfarin Glucuronate [cytosol] + H+ [cytosol]. Glucuronate transport in via proton symport R-6-Hydroxywarfarin Glucuronate, periplasmatic, no gene assigned.
- R-6-Hydroxywarfarin [cytosol] => R-6-Hydroxywarfarin [periplasm]. beta-glucuronidase reaction product export R-6-Hydroxywarfarin, periplasmatic, no gene assigned.
- R-6-Hydroxywarfarin [extracellular space] <=> R-6-Hydroxywarfarin [periplasm]. R-6-Hydroxywarfarin diffusion extracellular to periplasm, no gene assigned.
- R-7-Hydroxy Warfarin Glucuronate [extracellular space] <=> R-7-Hydroxy Warfarin Glucuronate [periplasm]. R-7-Hydroxy Warfarin Glucuronate diffusion extracellular to periplasm, no gene assigned.
- R-7-Hydroxy Warfarin Glucuronate [periplasm] + H+ [periplasm] => R-7-Hydroxy Warfarin Glucuronate [cytosol] + H+ [cytosol]. Glucuronate transport in via proton symport R-7-Hydroxy Warfarin Glucuronate, periplasmatic, no gene assigned.
- R-7-Hydroxywarfarin [cytosol] => R-7-Hydroxywarfarin [periplasm]. beta-glucuronidase reaction product export R-7-Hydroxywarfarin, periplasmatic, no gene assigned.
- R-7-Hydroxywarfarin [extracellular space] <=> R-7-Hydroxywarfarin [periplasm]. R-7-Hydroxywarfarin diffusion extracellular to periplasm, no gene assigned.
- R-8-Hydroxywarfarin Glucuronate [extracellular space] <=> R-8-Hydroxywarfarin Glucuronate [periplasm]. R-8-Hydroxywarfarin Glucuronate diffusion extracellular to periplasm, no gene assigned.
- R-8-Hydroxywarfarin Glucuronate [periplasm] + H+ [periplasm] => R-8-Hydroxywarfarin Glucuronate [cytosol] + H+ [cytosol]. Glucuronate transport in via proton symport R-8-Hydroxywarfarin Glucuronate, periplasmatic, no gene assigned.
- R-8-Hydroxywarfarin [cytosol] => R-8-Hydroxywarfarin [periplasm]. beta-glucuronidase reaction product export R-8-Hydroxywarfarin, periplasmatic, no gene assigned.
- R-8-Hydroxywarfarin [extracellular space] <=> R-8-Hydroxywarfarin [periplasm]. R-8-Hydroxywarfarin diffusion extracellular to periplasm, no gene assigned.
- Salicin [extracellular space] <=> Salicin [periplasm]. Salicin diffusion extracellular to periplasm, no gene assigned.
- Phosphoenolpyruvate [cytosol] + Salicin [periplasm] => Pyruvate [cytosol] + Salicin 6-phosphate [cytosol]. salicin transport via PEP:Pyr PTS, periplasmatic, no gene assigned.
- D-glucitol [extracellular space] <=> D-glucitol [periplasm]. D-glucitol diffusion extracellular to periplasm, no gene assigned.
- Phosphoenolpyruvate [cytosol] + D-glucitol [periplasm] => Pyruvate [cytosol] + D-Sorbitol 6-phosphate [cytosol]. D sorbitol transport via PEPPyr PTS, periplasmatic, no gene assigned.
- Sb-611855 (Intermediate Of M3) [cytosol] => Sb-611855 (Intermediate Of M3) [periplasm]. beta-glucuronidase reaction product export Sb-611855 (Intermediate Of M3), periplasmatic, no gene assigned.
- Sb-611855 (Intermediate Of M3) [extracellular space] <=> Sb-611855 (Intermediate Of M3) [periplasm]. Sb-611855 (Intermediate Of M3) diffusion extracellular to periplasm, no gene assigned.
- Sb_Y (Intermediate Of M4) [cytosol] => Sb_Y (Intermediate Of M4) [periplasm]. beta-glucuronidase reaction product export Sb_Y (Intermediate Of M4), periplasmatic, no gene assigned.
- Sb_Y (Intermediate Of M4) [extracellular space] <=> Sb_Y (Intermediate Of M4) [periplasm]. Sb_Y (Intermediate Of M4) diffusion extracellular to periplasm, no gene assigned.
- SCH 488128 [extracellular space] <=> SCH 488128 [periplasm]. SCH 488128 diffusion extracellular to periplasm, no gene assigned.
- H+ [periplasm] + SCH 488128 [periplasm] => H+ [cytosol] + SCH 488128 [cytosol]. Glucuronate transport in via proton symport SCH 488128, periplasmatic, no gene assigned.